A KEGG organism pathway
Organism: Flavobacterium sp. CFS9 (Prokaryotes > Bacteria > Bacteroidota > Flavobacterium)
Derived from the reference map by orthology, which does not show that the pathway is active here.
Only part of this genome's gene assignments is listed here.

## Reactions
- GTP => 2,5-Diamino-6-(5-phospho-D-ribosylamino)pyrimidin-4(3H)-one. GTP + 4 H2O <=> Formate + 2,5-Diamino-6-(5-phospho-D-ribosylamino)pyrimidin-4(3H)-one + 2 Orthophosphate (R00425, EC 3.5.4.25). Catalysed by 3,4-dihydroxy 2-butanone 4-phosphate synthase / GTP cyclohydrolase II: ribB_1 (CFS9_26810).
- 2,5-Diamino-6-(5-phospho-D-ribosylamino)pyrimidin-4(3H)-one => 5-Amino-6-(5'-phosphoribosylamino)uracil. 2,5-Diamino-6-(5-phospho-D-ribosylamino)pyrimidin-4(3H)-one + H2O <=> 5-Amino-6-(5'-phosphoribosylamino)uracil + Ammonia (R03459, EC 3.5.4.26). Catalysed by diaminohydroxyphosphoribosylaminopyrimidine deaminase / 5-amino-6-(5-phosphoribosylamino)uracil reductase: ribD (CFS9_06360).
- 5-Amino-6-(5'-phosphoribosylamino)uracil => 5-Amino-6-(5'-phospho-D-ribitylamino)uracil. 5-Amino-6-(5'-phospho-D-ribitylamino)uracil + NADP+ <=> 5-Amino-6-(5'-phosphoribosylamino)uracil + NADPH + H+ (R03458, EC 1.1.1.193). Catalysed by diaminohydroxyphosphoribosylaminopyrimidine deaminase / 5-amino-6-(5-phosphoribosylamino)uracil reductase: ribD.
- D-Ribulose 5-phosphate => L-3,4-Dihydroxybutan-2-one 4-phosphate. D-Ribulose 5-phosphate <=> L-3,4-Dihydroxybutan-2-one 4-phosphate + Formate (R07281, EC 4.1.99.12). Catalysed by 3,4-dihydroxy 2-butanone 4-phosphate synthase / GTP cyclohydrolase II: ribB_1.
- 5-Amino-6-(1-D-ribitylamino)uracil + L-3,4-Dihydroxybutan-2-one 4-phosphate => 6,7-Dimethyl-8-(D-ribityl)lumazine. 5-Amino-6-(1-D-ribitylamino)uracil + L-3,4-Dihydroxybutan-2-one 4-phosphate <=> 6,7-Dimethyl-8-(D-ribityl)lumazine + 2 H2O + Orthophosphate (R04457, EC 2.5.1.78). Catalysed by 6,7-dimethyl-8-ribityllumazine synthase: ribH (CFS9_08220).

Name of this pathway: Riboflavin metabolism - Flavobacterium sp. CFS9
KEGG pathway flq00740
Class: Metabolism > Metabolism of cofactors and vitamins
